AU1 (SystemsBioinformatics/pub-data), a genome-scale metabolic model of Lactiplantibacillus plantarum WCFS1: subsystems with one or two reactions

- Chorismate + Ammonium => Pyruvate + Anthranilate + H+ + H2O in the cytosol. Anthranilate synthase 2 (EC 4.1.3.27), encoded by lp_1652 and lp_1653.
- Chorismate + L-Glutamine => Pyruvate + H+ + L-Glutamate + Anthranilate in the cytosol. Anthranilate synthase (EC 4.1.3.27), encoded by (lp_1652 and lp_1653) or (lp_1652) or (lp_0117).
Subsystem: map00405

- NAD+ + H2O + 4-Aminobutanal => 2 H+ + 4-Aminobutanoate + NADH in the cytosol. Aminobutyraldehyde dehydrogenase (EC 1.2.1.-, 1.2.1.19, 1.2.1.3), encoded by (lp_0047) or (lp_3092).
- H2O + NAD+ + D-Glyceraldehyde <=> 2 H+ + (R)-Glycerate + NADH in the cytosol. D-Glyceraldehyde dehydrogenase (EC 1.2.1.3), encoded by (lp_0047) or (lp_3092).
Subsystem: map00981

- NAD+ + H2O + 4-Aminobutanal => 2 H+ + 4-Aminobutanoate + NADH in the cytosol. Aminobutyraldehyde dehydrogenase (EC 1.2.1.-, 1.2.1.19, 1.2.1.3), encoded by (lp_0047) or (lp_3092).
- H2O + NAD+ + D-Glyceraldehyde <=> 2 H+ + (R)-Glycerate + NADH in the cytosol. D-Glyceraldehyde dehydrogenase (EC 1.2.1.3), encoded by (lp_0047) or (lp_3092).
Subsystem: map00903

- Alpha-D-Ribose 5-phosphate + D-Xylulose 5-phosphate <=> Sedoheptulose 7-phosphate + Glyceraldehyde 3-phosphate in the cytosol. Transketolase (EC 2.2.1.1), encoded by (lp_3538) or (lp_1083) or (lp_3135) or (lp_0489 and lp_2153) or (lp_0489 and lp_0491).
- D-Xylulose 5-phosphate + D-Erythrose 4-phosphate <=> Glyceraldehyde 3-phosphate + D-Fructose 6-phosphate in the cytosol. Transketolase (EC 2.2.1.1), encoded by (lp_3538) or (lp_1083) or (lp_0489 and lp_2153) or (lp_0489 and lp_0491) or (lp_3135).
Subsystem: map01051

- L-Alanine <=> D-Alanine in the cytosol. Alanine racemase (EC 5.1.1.1), encoded by lp_0523.
- ATP C10H12N5O13P3 + 2 D-Alanine <=> H+ + Phosphate + D-Alanyl-D-alanine + ADP C10H12N5O10P2 in the cytosol. D-alanine-D-alanine ligase (reversible) (EC 6.3.2.4), encoded by lp_2345.
Subsystem: map00473

- D-Glucose 1-phosphate + H+ + DTTP C10H13N2O14P3 => DTDPglucose + Diphosphate in the cytosol. Glucose-1-phosphate thymidylyltransferase (EC 2.7.7.24), encoded by lp_1186.
- DTDPglucose => DTDP-4-dehydro-6-deoxy-D-glucose + H2O in the cytosol. DTDPglucose 4,6-dehydratase (EC 4.2.1.46), encoded by (lp_1189) or (lp_3012) or (lp_3098).
Subsystem: map00525

- DTDPglucose => DTDP-4-dehydro-6-deoxy-D-glucose + H2O in the cytosol. DTDPglucose 4,6-dehydratase (EC 4.2.1.46), encoded by (lp_1189) or (lp_3012) or (lp_3098).
Subsystem: map01055

- ATP C10H12N5O13P3 + D-Glucose => H+ + ADP C10H12N5O10P2 + D-Glucose 6-phosphate in the cytosol. Hexokinase (D-glucose:ATP) (EC 2.7.1.1, 2.7.1.2), encoded by lp_1573.
Subsystem: map00524

- Succinate + FAD <=> Fumarate + FADH2 in the cytosol. Succinate dehydrogenase (EC 1.3.5.1), encoded by (lp_2733) or (lp_0952) or (lp_0055) or (lp_2732) or (lp_3491) or (lp_1425) or (lp_1424).
- H2O + Diphosphate => H+ + 2 Phosphate in the cytosol. Inorganic diphosphatase (EC 3.6.1.1), encoded by lp_1837.
Subsystem: map00190

- CoA + Hydroxymethylglutaryl CoA C27H39N7O20P3S + H+ <=> Acetoacetyl-CoA + H2O + Acetyl-CoA in the cytosol. Hydroxymethylglutaryl CoA synthase (EC 2.3.3.10), encoded by lp_2067.
Subsystem: map00072

- 2 Farnesyl diphosphate + H+ + NADPH => NADP+ + 2 Diphosphate + Squalene C30H50 in the cytosol. Squalene synthase (EC 2.5.1.21), encoded by lp_3262.
Subsystem: map00909

- 2 Farnesyl diphosphate + H+ + NADPH => NADP+ + 2 Diphosphate + Squalene C30H50 in the cytosol. Squalene synthase (EC 2.5.1.21), encoded by lp_3262.
Subsystem: map00100

- 4-Carboxymuconolactone => 5-Oxo-4,5-dihydrofuran-2-acetate + H+ + CO2 in the cytosol. 4 carboxymuconolactone decarboxylase (EC 4.1.1.44), encoded by lp_2852.
- NAD+ + Acetaldehyde + CoA <=> H+ + NADH + Acetyl-CoA in the cytosol. Acetaldehyde dehydrogenase (acetylating) (EC 1.2.1.10), encoded by lp_3662.
Subsystem: map00362

- H2O + Acetyl phosphate => H+ + Acetate + Phosphate in the cytosol. Acylphosphatase (2) (EC 3.6.1.7), encoded by lp_1554.
Subsystem: map00627

- Lactose C12H22O11 + H2O => D-Glucose + D-Galactose in the cytosol. B-galactosidase (EC 3.2.1.108, 3.2.1.23), encoded by lp_3469.
Subsystem: map00600

- Lactose C12H22O11 + H2O => D-Glucose + D-Galactose in the cytosol. B-galactosidase (EC 3.2.1.108, 3.2.1.23), encoded by lp_3469.
Subsystem: map00604

- Lactose C12H22O11 + H2O => D-Glucose + D-Galactose in the cytosol. B-galactosidase (EC 3.2.1.108, 3.2.1.23), encoded by lp_3469.
Subsystem: map00511

- Lactose C12H22O11 + H2O => D-Glucose + D-Galactose in the cytosol. B-galactosidase (EC 3.2.1.108, 3.2.1.23), encoded by lp_3469.
Subsystem: map00531

- FMN C17H19N4O9P + NADH + H+ => Reduced FMN + NAD+ in the cytosol. FMN reductase (EC 1.5.1.-, 1.5.1.36, 1.5.1.39), encoded by lp_1350.
Subsystem: map01057

- Hydrogen peroxide + 2 Reduced glutathione <=> Oxidized glutathione + 2 H2O in the extracellular. Glutathione peroxidase (EC 1.11.1.9), encoded by lp_0220.
- 2 Reduced glutathione + Hydrogen peroxide => Oxidized glutathione + 2 H2O in the cytosol. Glutathione peridoxase (EC 1.11.1.9), encoded by lp_0220.
Subsystem: map00590

- Acetyl-CoA + Bicarbonate + ATP C10H12N5O13P3 => ADP C10H12N5O10P2 + Phosphate + H+ + Malonyl CoA C24H33N7O19P3S in the cytosol. Acetyl-CoA carboxylase (EC 6.4.1.2), encoded by (lp_1678 and lp_1680 and lp_1679 and lp_1676 and lp_0854) or (lp_1678 and lp_1680 and lp_0337 and lp_1676 and lp_0854) or (lp_1678 and lp_0337 and lp_1679 and lp_1676 and lp_0854) or (lp_1678 and lp_0337 and lp_1676 and lp_0854) or (lp_1678 and lp_0337 and lp_1679 and lp_1680 and lp_0854) or (lp_1678 and lp_0337 and lp_1680 and lp_0854) or (lp_1678 and lp_0337 and lp_1679 and lp_0854) or (lp_1678 and lp_0337 and lp_0854) or (lp_1680 and lp_0337 and lp_1679 and lp_1676 and lp_0854) or (lp_1680 and lp_0337 and lp_1676 and lp_0854) or (lp_1679 and lp_0337 and lp_1676 and lp_0854) or (lp_0337 and lp_1676 and lp_0854) or (lp_1680 and lp_0337 and lp_1679 and lp_0854) or (lp_1680 and lp_0337 and lp_0854) or (lp_1679 and lp_0337 and lp_0854) or (lp_0337 and lp_0854) or (lp_1678 and lp_0337 and lp_1679 and lp_1676 and lp_1680) or (lp_1678 and lp_0337 and lp_1676 and lp_1680) or (lp_1678 and lp_0337 and lp_1676 and lp_1679) or (lp_1678 and lp_0337 and lp_1676) or (lp_1678 and lp_0337 and lp_1679 and lp_1680) or (lp_1678 and lp_0337 and lp_1680) or (lp_1678 and lp_0337 and lp_1679) or (lp_1678 and lp_0337) or (lp_1679 and lp_0337 and lp_1676 and lp_1680) or (lp_0337 and lp_1676 and lp_1680) or (lp_0337 and lp_1676 and lp_1679) or (lp_0337 and lp_1676) or (lp_1679 and lp_0337 and lp_1680) or (lp_0337 and lp_1680) or (lp_0337 and lp_1679) or (lp_0337) or (lp_1678 and lp_1680 and lp_1676 and lp_1679).
Subsystem: map00254

- Acetaldehyde + H2O + NAD+ => 2 H+ + Acetate + NADH in the cytosol. Aldehyde dehydrogenase (acetaldehyde, NAD) (EC 1.2.1.3, 1.2.1.5), encoded by (lp_3092 and lp_0047) or (lp_0047) or (lp_3092).
Subsystem: map00982

- Acetaldehyde + H2O + NAD+ => 2 H+ + Acetate + NADH in the cytosol. Aldehyde dehydrogenase (acetaldehyde, NAD) (EC 1.2.1.3, 1.2.1.5), encoded by (lp_3092 and lp_0047) or (lp_0047) or (lp_3092).
Subsystem: map00980

- NAD+ + Acetaldehyde + CoA <=> H+ + NADH + Acetyl-CoA in the cytosol. Acetaldehyde dehydrogenase (acetylating) (EC 1.2.1.10), encoded by lp_3662.
Subsystem: map00621

- C'-(3-Indolyl)-glycerol 3-phosphate => Glyceraldehyde 3-phosphate + Indole in the cytosol. Tryptophan synthase (indoleglycerol phosphate) (EC 4.1.2.8, 4.2.1.20), encoded by lp_1658 and lp_1657.
Subsystem: map00402

- 5,6,7,8-Tetrahydrofolate + L-Serine <=> 5,10-Methylenetetrahydrofolate + Glycine + H2O in the cytosol. Glycine hydroxymethyltransferase, reversible (EC 2.1.2.1), encoded by lp_2375.
Subsystem: map00460